SRR9220462.asm1 (Gibbons-Lab/2021_microbiome_course_data): Fructose and mannose metabolism
Organism: an organism or community that the file does not name
9 reactions and 9 genes.
The model file names no subsystems; reactions are grouped by the subsystem or pathway that their identifiers have in BiGG, VMH, KEGG or MetaCyc, so a group may be only a fragment of its pathway.

1. A6PAG
   ATP + D-Galactose => ADP + D-Galactose 6-phosphate + H+  (cytosol)
   Genes: k141_47_10

2. A6PAG2
   ATP + Beta D-Galactose => ADP + D-Galactose 6-phosphate + H+  (cytosol)
   Genes: k141_47_10

3. ABFPT2
   ATP + Beta-D-fructose => ADP + D-Fructose 6-phosphate + H+  (cytosol)

4. CD6P
   CTP + D-Fructose 6-phosphate => CDP + D-Fructose 1,6-bisphosphate + H+  (cytosol)
   Genes: k141_148_22 or k141_183_18

5. ID6P
   D-Fructose 6-phosphate + ITP => D-Fructose 1,6-bisphosphate + H+ + IDP  (cytosol)
   Genes: k141_148_22 or k141_183_18

6. UTP:D-fructose-6-phosphate 1-phosphotransferase EC:2.7.1.11 (r0191)
   D-Fructose 6-phosphate + UTP => D-Fructose 1,6-bisphosphate + H+ + UDP  (cytosol)
   Genes: k141_148_22 or k141_183_18

7. DGAK
   Alpha D-glucose => D-Fructose  (cytosol)
   Genes: k141_233_23

8. D Fructose 1 phosphate D glyceraldehyde 3 phosphate lyase (FBA2), EC 4.1.2.13
   D-Fructose 1-phosphate <=> Dihydroxyacetone phosphate + D-Glyceraldehyde  (cytosol)
   Genes: k141_114_29 or k141_17_3

9. D sorbitol dehydrogenase  D fructose producing (SBTD_D2), EC 1.1.1.14, 1.1.1.15
   NAD+ + D-Sorbitol => D-Fructose + H+ + NADH  (cytosol)
   Genes: k141_101_13 or k141_253_6 or k141_307_2

Genes: k141_47_10, k141_148_22, k141_183_18, k141_233_23, k141_114_29, k141_17_3, k141_101_13, k141_253_6, k141_307_2